One subsystem of KBase model GCF_000807255.1, a genome-scale metabolic model of Clostridium pasteurianum DSM 525 = ATCC 6013: 11 reactions and 13 genes.
The model file names no subsystems; reactions are grouped by the subsystem or pathway that their identifiers have in BiGG, VMH, KEGG or MetaCyc, so a group may be only a fragment of its pathway.

reaction | equation | compartment | EC | gene rule | PMID
ATP:D-tagatose-6-phosphate 1-phosphotransferase | ATP + D-Tagatose 6-phosphate <=> ADP + H+ + D-Tagatose 1,6-biphosphate | cytosol | 2.7.1.11, 2.7.1.144, 2.7.1.56 | CLPA_RS19430 or CLPA_RS13435 | -
UDPglucose 4-epimerase | UDP-glucose <=> UDP-galactose | cytosol | 5.1.3.2 | CLPA_RS15980 and CLPA_RS02885 | -
UDP-D-galactopyranose furanomutase | UDP-galactose <=> UDP-D-galacto-1,4-furanose | cytosol | 5.4.99.9 | CLPA_RS03160 | -
UTP:alpha-D-galactose-1-phosphate uridylyltransferase | UTP + D-Galactose 1-phosphate <=> PPi + UDP-galactose | cytosol | 2.7.7.10 | CLPA_RS02710 | -
a-galactosidase (stachyose) | H2O + Stachyose => Galactose + Melitose | cytosol | 3.2.1.22 | CLPA_RS02640 | -
melibiose galactohydrolase | H2O + Melibiose <=> D-Glucose + Galactose | cytosol | 3.2.1.22 | CLPA_RS02640 | -
ATP:D-galactose 1-phosphotransferase | ATP + Galactose <=> ADP + H+ + D-Galactose 1-phosphate | cytosol | 2.7.1.6 | CLPA_RS02725 | -
Raffinose galactohydrolase | H2O + Melitose => Sucrose + Galactose | cytosol | 3.2.1.22 | CLPA_RS02640 | -
sucrose glucohydrolase | H2O + Sucrose => D-Glucose + D-Fructose | cytosol | 3.2.1.10, 3.2.1.20, 3.2.1.48 | CLPA_RS15465 and CLPA_RS08780 and CLPA_RS15500 | -
Raffinose fructohydrolase | H2O + Melitose => D-Fructose + Melibiose | cytosol | 3.2.1.26 | CLPA_RS01995 and CLPA_RS16635 | -
rxn03838 | H2O + Manninotriose => Galactose + Melibiose | cytosol | 3.2.1.22 | CLPA_RS02640 | -

Subsystem: Galactose metabolism